Fatty acid elongation in Limosilactobacillus vaginalis DSM 5837 = ATCC 49540
Subsystem of Lactobacillus vaginalis DSM 5837 = ATCC 49540 (Tjmoutinho/Lactobacillus), a genome-scale metabolic model of Limosilactobacillus vaginalis DSM 5837 = ATCC 49540. It holds 13 reactions and 4 genes.
The model file names no subsystems; reactions are grouped by the subsystem or pathway that their identifiers have in BiGG, VMH, KEGG or MetaCyc, so a group may be only a fragment of its pathway.

- NAD + (S)-3-Hydroxyhexadecanoyl-CoA <=> NADH + H+ + 3-Oxopalmitoyl-CoA in the cytosol. (S)-3-Hydroxyhexadecanoyl-CoA:NAD+ oxidoreductase (EC 1.1.1.211, 1.1.1.35), encoded by (1423814_._6_._peg_._145 or 1423814_._6_._peg_._674 or 1423814_._6_._peg_._675) or (1423814_._6_._peg_._145 or 1423814_._6_._peg_._674 or 1423814_._6_._peg_._675).
- Acetyl-CoA + Myristoyl-CoA <=> CoA + 3-Oxopalmitoyl-CoA in the cytosol. myristoyl-CoA:acetylCoA C-myristoyltransferase (EC 2.3.1.155, 2.3.1.16), encoded by 1423814_._6_._peg_._352.
- Acetyl-CoA + Hexanoyl-CoA <=> CoA + 3-Oxooctanoyl-CoA in the cytosol. Hexanoyl-CoA:acetyl-CoA C-acyltransferase (EC 2.3.1.16), encoded by 1423814_._6_._peg_._352.
- NAD + (S)-Hydroxyoctanoyl-CoA <=> NADH + H+ + 3-Oxooctanoyl-CoA in the cytosol. (S)-Hydroxyoctanoyl-CoA:NAD+ oxidoreductase (EC 1.1.1.211, 1.1.1.35), encoded by (1423814_._6_._peg_._145 or 1423814_._6_._peg_._674 or 1423814_._6_._peg_._675) or (1423814_._6_._peg_._145 or 1423814_._6_._peg_._674 or 1423814_._6_._peg_._675).
- NAD + (S)-3-Hydroxytetradecanoyl-CoA <=> NADH + H+ + 3-Oxotetradecanoyl-CoA in the cytosol. (S)-3-Hydroxytetradecanoyl-CoA:NAD+ oxidoreductase (EC 1.1.1.211, 1.1.1.35), encoded by (1423814_._6_._peg_._145 or 1423814_._6_._peg_._674 or 1423814_._6_._peg_._675) or (1423814_._6_._peg_._145 or 1423814_._6_._peg_._674 or 1423814_._6_._peg_._675).
- Acetyl-CoA + Lauroyl-CoA <=> CoA + 3-Oxotetradecanoyl-CoA in the cytosol. Lauroyl-CoA:acetyl-CoA C-acyltransferase (EC 2.3.1.16), encoded by 1423814_._6_._peg_._352.
- NAD + (S)-Hydroxydecanoyl-CoA <=> NADH + H+ + 3-Oxodecanoyl-CoA in the cytosol. (S)-Hydroxydecanoyl-CoA:NAD+ oxidoreductase (EC 1.1.1.211, 1.1.1.35), encoded by (1423814_._6_._peg_._145 or 1423814_._6_._peg_._674 or 1423814_._6_._peg_._675) or (1423814_._6_._peg_._145 or 1423814_._6_._peg_._674 or 1423814_._6_._peg_._675).
- Acetyl-CoA + Octanoyl-CoA <=> CoA + 3-Oxodecanoyl-CoA in the cytosol. Octanoyl-CoA:acetyl-CoA C-acyltransferase (EC 2.3.1.16), encoded by 1423814_._6_._peg_._352.
- Acetyl-CoA + Decanoyl-CoA <=> CoA + 3-Oxododecanoyl-CoA in the cytosol. Decanoyl-CoA:acetyl-CoA C-acyltransferase (EC 2.3.1.16), encoded by 1423814_._6_._peg_._352.
- NAD + (S)-3-Hydroxydodecanoyl-CoA <=> NADH + H+ + 3-Oxododecanoyl-CoA in the cytosol. (S)-3-Hydroxydodecanoyl-CoA:NAD+ oxidoreductase (EC 1.1.1.211, 1.1.1.35), encoded by (1423814_._6_._peg_._145 or 1423814_._6_._peg_._674 or 1423814_._6_._peg_._675) or (1423814_._6_._peg_._145 or 1423814_._6_._peg_._674 or 1423814_._6_._peg_._675).
- NAD + (S)-3-Hydroxyacyl-CoA <=> NADH + H+ + 3-Oxoacyl-CoA in the cytosol. (3S)-3-Hydroxyacyl-CoA:NAD+ oxidoreductase (EC 1.1.1.-, 1.1.1.211, 1.1.1.35), encoded by 1423814_._6_._peg_._145 or 1423814_._6_._peg_._674 or 1423814_._6_._peg_._675.
- NAD + (S)-Hydroxyhexanoyl-CoA <=> NADH + H+ + 3-Oxohexanoyl-CoA in the cytosol. (S)-Hydroxyhexanoyl-CoA:NAD+ oxidoreductase (EC 1.1.1.211, 1.1.1.35), encoded by (1423814_._6_._peg_._145 or 1423814_._6_._peg_._674 or 1423814_._6_._peg_._675) or (1423814_._6_._peg_._145 or 1423814_._6_._peg_._674 or 1423814_._6_._peg_._675).
- Acetyl-CoA + Butyryl-CoA <=> CoA + 3-Oxohexanoyl-CoA in the cytosol. butanoyl-CoA:acetyl-CoA C-butanoyltransferase (EC 2.3.1.16, 2.3.1.9), encoded by 1423814_._6_._peg_._352 or 1423814_._6_._peg_._352.

Genes: 1423814_._6_._peg_._145, 1423814_._6_._peg_._674, 1423814_._6_._peg_._675, 1423814_._6_._peg_._352